One subsystem of GCA_013304445.1 (dienerlab/2026_strain_course), a genome-scale metabolic model of an organism or community that the file does not name: 5 reactions and 2 genes.

1. glutamine racemase, EC 5.1.1.10, 5.1.1.1
   L-Glutamine <-> D-Glutamine  (cytosol)
   Genes: JAAITA010000009_1_48 or JAAITA010000013_1_42

2. serine racemase, EC 5.1.1.10, 5.1.1.1
   L-Serine <-> D-Serine  (cytosol)
   Genes: JAAITA010000009_1_48 or JAAITA010000013_1_42

3. ornithine racemase, EC 5.1.1.10, 5.1.1.1
   Ornithine <-> D-Ornithine  (cytosol)
   Genes: JAAITA010000009_1_48 or JAAITA010000013_1_42

4. 2-Amino-3-mercaptopropionic acid racemase, EC 5.1.1.10, 5.1.1.1
   L-Cysteine <-> D-Cysteine  (cytosol)
   Genes: JAAITA010000009_1_48 or JAAITA010000013_1_42

5. amino-acid racemase, EC 5.1.1.10, 5.1.1.1
   L-Amino acid <-> D-Amino acid  (cytosol)
   Genes: JAAITA010000009_1_48 or JAAITA010000013_1_42

Genes: JAAITA010000009_1_48, JAAITA010000013_1_42

Subsystem: PWY-8140